1787.14 (emmamglass/ProbioticsAndWomensHealth): Fatty Acid Degradation
Organism: Mycobacterium szulgai
12 reactions and 132 genes.
The model file names no subsystems; reactions are grouped by the subsystem or pathway that their identifiers have in BiGG, VMH, KEGG or MetaCyc, so a group may be only a fragment of its pathway.
Gene identifiers with a prefix, such as mtuc:J113_21320, appear to be sequence matches in KEGG and can belong to other species.

1. Butanoyl-CoA:oxygen 2-oxidoreductase, EC 1.3.3.6, 1.3.8.1, 1.3.99.-
   Butyryl-CoA + FAD <-> Crotonyl-CoA + FADH2  (cytosol)
   Genes: mtuc:J113_21320 or sphk:SKP52_08785 or reh:H16_B0722 or psee:FRP1_20730 or fre:Franean1_4497 or rpe:RPE_3823 or bmb:BruAb1_1314 or mkn:MKAN_15015 or mia:OCU_02740 or rpa:RPA1709 or mmm:W7S_01105 or mshg:MSG_00141 or gor:KTR9_2786 or rpa:RPA1710 or mkn:MKAN_16700 or cdo:CDOO_09020 or mmi:MMAR_3982 or eke:EK0264_09235 or dpr:Despr_0736 or mkn:MKAN_10000 or pseh:XF36_10175 or rpa:RPA1236 or mkn:MKAN_22250 or rpc:RPC_2197 or psey:GU243_03785 or cuh:BJN34_31060 or mshg:MSG_00313 or mhad:B586_16330 or reh:H16_B0752 or fnu:FN1424 or mmi:MMAR_0331 or fal:FRAAL2621 or mmae:MMARE11_43460 or mshg:MSG_03314 or rha:RHA1_ro10306 or rca:Rcas_1889 or hyn:F9K07_22795 or rpt:Rpal_1908 or ptb:DER53_04220 or rpa:RPA4798 or mkn:MKAN_09925 or rpa:RPA1708

2. Probable Enoyl-Coa Hydratase/Isomerase, EC 4.2.1.-, 4.2.1.17, 4.2.1.55
   H2O + Crotonyl-CoA <-> (S)-3-Hydroxybutyryl-CoA  (cytosol)
   Genes: mkn:MKAN_19500 or mia:OCU_05570 or stri:C7M71_000520 or mmi:MMAR_1002 or mshg:MSG_04459 or mid:MIP_05294 or mhad:B586_08640 or mao:MAP4_1428 or mcz:BN45_51058 or mfj:MFLOJ_40860 or myo:OEM_37940 or mkn:MKAN_09930 or mkn:MKAN_07455 or mcx:BN42_10266 or mit:OCO_08970 or mkn:MKAN_10305 or mkn:MKAN_16660 or mfj:MFLOJ_05350 or mtu:Rv3774 or mmae:MMARE11_47820 or mmv:MYCMA_0431 or mcht:MCHIJ_42380 or sdf:ACG33_12435 or stre:GZL_02173 or mtu:Rv0971c or mkn:MKAN_09625 or mul:MUL_0713 or mkn:MKAN_18175 or mcq:BN44_80035 or dex:HWD60_13890 or mli:MULP_04610 or mkn:MKAN_13465 or pir:VN12_13235 or myo:OEM_11110 or mit:OCO_28130 or mmi:MMAR_2863 or vim:GWK91_06965 or mav:MAV_3307 or mpa:MAP_1486c or ati:AL072_16235

3. (S)-3-Hydroxybutanoyl-CoA 3-epimerase, EC 5.1.2.3
   (S)-3-Hydroxybutyryl-CoA <-> (R)-3-Hydroxybutanoyl-CoA  (cytosol)
   Genes: mkn:MKAN_09625

4. Long-Chain-3-Hydroxyacyl-Coa Dehydrogenase, EC 1.1.1.211, 1.1.1.35
   NAD + (S)-3-Hydroxybutyryl-CoA <-> NADH + H+ + Acetoacetyl-CoA  (cytosol)
   Genes: mkn:MKAN_09625 or cbw:RR42_s3042

5. Acetyl-Coa C-Acyltransferase, Putative / 3-Ketoacyl-Coa Thiolase, Putative, EC 2.3.1.9
   2 Acetyl-CoA <-> CoA + Acetoacetyl-CoA  (cytosol)
   Genes: cox:E0W60_20420 or ntp:CRH09_19100 or bpc:BPTD_2517 or mnv:MNVI_07920 or mphl:MPHLCCUG_01888 or aab:A4R43_07105 or mfj:MFLOJ_40820 or mli:MULP_04608 or mcx:BN42_10287 or mav:MAV_1544 or mmae:MMARE11_48180 or mia:OCU_09120 or noo:FE634_01030 or mcv:BN43_20310 or reh:H16_A2148 or barc:AOA65_0022 or mavi:RC58_16595 or sjp:SJA_C1-02090 or fre:Franean1_3389 or mkn:MKAN_00595

6. Glutaryl-CoA:(acceptor) 2,3-oxidoreductase (decarboxylating), EC 1.3.99.7
   Glutaryl-CoA + FAD + H+ <-> CO2 + Crotonyl-CoA + FADH2  (cytosol)
   Genes: tbi:Tbis_3206 or mhad:B586_00360

7. Lauroyl-CoA:(acceptor) 2,3-oxidoreductase, EC 1.3.3.6, 1.3.99.-, 1.3.99.13
   (2E)-Dodecenoyl-CoA + FADH2 -> Lauroyl-CoA + FAD  (cytosol)
   Genes: mtuc:J113_21320 or sphk:SKP52_08785 or reh:H16_B0722 or psee:FRP1_20730 or fre:Franean1_4497 or rpe:RPE_3823 or mkn:MKAN_15015 or mia:OCU_02740 or rpa:RPA1709 or mmm:W7S_01105 or mshg:MSG_00141 or gor:KTR9_2786 or rpa:RPA1710 or mkn:MKAN_16700 or cdo:CDOO_09020 or mmi:MMAR_3982 or eke:EK0264_09235 or mkn:MKAN_10000 or pseh:XF36_10175 or rpa:RPA1236 or mkn:MKAN_22250 or rpc:RPC_2197 or psey:GU243_03785 or cuh:BJN34_31060 or mshg:MSG_00313 or mhad:B586_16330 or mmi:MMAR_0331 or fal:FRAAL2621 or mmae:MMARE11_43460 or mshg:MSG_03314 or rha:RHA1_ro10306 or rca:Rcas_1889 or hyn:F9K07_22795 or rpt:Rpal_1908 or rpa:RPA4798 or mkn:MKAN_09925 or rpa:RPA1708

8. Octanoyl-CoA:oxygen 2-oxidoreductase, EC 1.3.3.6, 1.3.99.-, 1.3.99.13
   (2E)-Octenoyl-CoA + FADH2 -> Octanoyl-CoA + FAD  (cytosol)
   Genes: mtuc:J113_21320 or sphk:SKP52_08785 or reh:H16_B0722 or psee:FRP1_20730 or fre:Franean1_4497 or rpe:RPE_3823 or mkn:MKAN_15015 or mia:OCU_02740 or rpa:RPA1709 or mmm:W7S_01105 or mshg:MSG_00141 or gor:KTR9_2786 or rpa:RPA1710 or mkn:MKAN_16700 or cdo:CDOO_09020 or mmi:MMAR_3982 or eke:EK0264_09235 or mkn:MKAN_10000 or pseh:XF36_10175 or rpa:RPA1236 or mkn:MKAN_22250 or rpc:RPC_2197 or psey:GU243_03785 or cuh:BJN34_31060 or mshg:MSG_00313 or mhad:B586_16330 or mmi:MMAR_0331 or fal:FRAAL2621 or mmae:MMARE11_43460 or mshg:MSG_03314 or rha:RHA1_ro10306 or rca:Rcas_1889 or hyn:F9K07_22795 or rpt:Rpal_1908 or rpa:RPA4798 or mkn:MKAN_09925 or rpa:RPA1708

9. Decanoyl-CoA:(acceptor) 2,3-oxidoreductase, EC 1.3.3.6, 1.3.99.-, 1.3.99.13
   (2E)-Decenoyl-CoA + FADH2 -> Decanoyl-CoA + FAD  (cytosol)
   Genes: mtuc:J113_21320 or sphk:SKP52_08785 or reh:H16_B0722 or psee:FRP1_20730 or fre:Franean1_4497 or rpe:RPE_3823 or mkn:MKAN_15015 or mia:OCU_02740 or rpa:RPA1709 or mmm:W7S_01105 or mshg:MSG_00141 or gor:KTR9_2786 or rpa:RPA1710 or mkn:MKAN_16700 or cdo:CDOO_09020 or mmi:MMAR_3982 or eke:EK0264_09235 or mkn:MKAN_10000 or pseh:XF36_10175 or rpa:RPA1236 or mkn:MKAN_22250 or rpc:RPC_2197 or psey:GU243_03785 or cuh:BJN34_31060 or mshg:MSG_00313 or mhad:B586_16330 or mmi:MMAR_0331 or fal:FRAAL2621 or mmae:MMARE11_43460 or mshg:MSG_03314 or rha:RHA1_ro10306 or rca:Rcas_1889 or hyn:F9K07_22795 or rpt:Rpal_1908 or rpa:RPA4798 or mkn:MKAN_09925 or rpa:RPA1708

10. primary_alcohol:NAD+ oxidoreductase, EC 1.1.1.1, 1.1.1.71
   1-Alcohol + NAD <-> NADH + H+ + RCHO  (cytosol)
   Genes: gpo:GPOL_c28920 or mcz:BN45_40005 or lbj:LBJ_2359 or bts:Btus_1061 or myo:OEM_49560 or ret:RHE_CH00460 or nco:AAW31_04245 or nic:DSQ20_09410 or mpa:MAP_0595c or rpb:RPB_1148 or mdx:BTO20_12475 or nfa:NFA_35620 or mmi:MMAR_2782 or mva:Mvan_0443 or mit:OCO_26870

11. Aldehyde:NAD+ oxidoreductase, EC 1.2.1.3, 1.2.1.5
   H2O + NAD + RCHO <-> Fatty acid + NADH + 2 H+  (cytosol)
   Genes: mit:OCO_12500 or mkn:MKAN_20970 or mkn:MKAN_05790 or bcep:APZ15_13655 or mkn:MKAN_11260 or mmal:CKJ54_04045 or mav:MAV_1275 or fal:FRAAL2896 or myv:G155_01255 or mhad:B586_01640 or mav:MAV_4946

12. cis,cis-3,6-Dodecadienoyl-CoA delta3-cis-delta2-trans-isomerase, EC 5.3.3.8
   cis,cis-3,6-Dodecadienoyl-CoA <-> trans,cis-Lauro-2,6-dienoyl-CoA  (cytosol)
   Genes: noz:DMB37_01555